Arginine biosynthesis - Pseudomonas putida HB3267
KEGG pathway ppuh00220
Organism: Pseudomonas putida HB3267 (Prokaryotes > Bacteria > other Gammaproteobacteria > Pseudomonas)
Projected from a reference pathway through KEGG orthologs, so not all of it need apply to this organism.
Class: Metabolism > Amino acid metabolism

## Ornithine biosynthesis, glutamate => ornithine (module M00028, complete in this genome)
(1) L-Glutamate => N-Acetyl-L-glutamate. Acetyl-CoA + L-Glutamate <=> CoA + N-Acetyl-L-glutamate (R00259, EC 2.3.1.1). Catalysed by glutamate N-acetyltransferase / amino-acid N-acetyltransferase: argJ (B479_21865); amino-acid N-acetyltransferase: B479_25460.
(2) N-Acetyl-L-glutamate => N-Acetyl-L-glutamate 5-phosphate. ATP + N-Acetyl-L-glutamate <=> ADP + N-Acetyl-L-glutamate 5-phosphate (R02649, EC 2.7.2.8). Catalysed by acetylglutamate kinase: B479_26185.
(3) N-Acetyl-L-glutamate 5-phosphate => N-Acetyl-L-glutamate 5-semialdehyde. N-Acetyl-L-glutamate 5-semialdehyde + Orthophosphate + NADP+ <=> N-Acetyl-L-glutamate 5-phosphate + NADPH + H+ (R03443, EC 1.2.1.38). Catalysed by N-acetyl-gamma-glutamyl-phosphate reductase: B479_15535, argC (B479_02640).
(4) N-Acetyl-L-glutamate 5-semialdehyde => N-Acetylornithine. N-Acetylornithine + 2-Oxoglutarate <=> N-Acetyl-L-glutamate 5-semialdehyde + L-Glutamate (R02283, EC 2.6.1.11). Catalysed by acetylornithine/N-succinyldiaminopimelate aminotransferase: B479_02340.
(5) N-Acetylornithine => L-Ornithine. N-Acetylornithine + H2O <=> Acetate + L-Ornithine (R00669, EC 3.5.1.16). Catalysed by acetylornithine deacetylase: B479_25465, B479_15250. Alternatively: N-Acetylornithine + L-Glutamate <=> L-Ornithine + N-Acetyl-L-glutamate (R02282, EC 2.3.1.35). Catalysed by glutamate N-acetyltransferase / amino-acid N-acetyltransferase: argJ.

## Arginine biosynthesis, ornithine => arginine (module M00844, complete in this genome)
(1) Carbamoyl phosphate + L-Ornithine => L-Citrulline. Carbamoyl phosphate + L-Ornithine <=> Orthophosphate + L-Citrulline (R01398, EC 2.1.3.3). Catalysed by ornithine carbamoyltransferase: B479_05280, B479_20935.
(2) L-Citrulline + L-Aspartate => N-(L-Arginino)succinate. ATP + L-Citrulline + L-Aspartate <=> AMP + Diphosphate + N-(L-Arginino)succinate (R01954, EC 6.3.4.5). Catalysed by argininosuccinate synthase: B479_20885.
(3) N-(L-Arginino)succinate => L-Arginine + Fumarate. N-(L-Arginino)succinate <=> Fumarate + L-Arginine (R01086, EC 4.3.2.1). Catalysed by argininosuccinate lyase: B479_01300.

## Ornithine-ammonia cycle (module M00978, partly present)
(1) Ammonia => L-Glutamine. ATP + L-Glutamate + Ammonia <=> ADP + Orthophosphate + L-Glutamine (R00253, EC 6.3.1.2). Catalysed by glutamine synthetase: B479_25445, B479_25455, B479_13545, B479_26230, B479_19335, B479_11380, B479_15670, B479_24710.
(2) L-Glutamine => Carbamoyl phosphate. 2 ATP + L-Glutamine + HCO3- + H2O <=> 2 ADP + Orthophosphate + L-Glutamate + Carbamoyl phosphate (R00575, EC 6.3.5.5). Catalysed by carbamoyl-phosphate synthase large subunit: carB (B479_22960); carbamoyl-phosphate synthase small subunit: B479_22965.
(3) Carbamoyl phosphate => L-Citrulline. Reaction R01398 (B479_05280, B479_20935), as in step 1 of module M00844.
(4) L-Citrulline => N-(L-Arginino)succinate. Reaction R01954 (B479_20885), as in step 2 of module M00844.
(5) N-(L-Arginino)succinate => L-Arginine. Reaction R01086 (B479_01300), as in step 3 of module M00844.
(6) L-Arginine => CO2 + Ammonia. Reaction R13308. No gene is listed for this step.

## Further reactions
N-Acetyl-L-citrulline => L-Citrulline. N-Acetyl-L-citrulline + H2O <=> Acetate + L-Citrulline (R09107, EC 3.5.1.16). Catalysed by acetylornithine deacetylase: B479_25465, B479_15250.
L-Glutamate <=> Ammonia. L-Glutamate + NAD+ + H2O <=> 2-Oxoglutarate + Ammonia + NADH + H+ (R00243, EC 1.4.1.2). Catalysed by glutamate dehydrogenase: B479_08015.
Ammonia <=> Carbamoyl phosphate. ATP + Ammonia + HCO3- <=> ADP + Carbamoyl phosphate + H2O (R00150, EC 2.7.2.2). Catalysed by carbamate kinase: B479_05275.
L-Glutamate <=> Ammonia. L-Glutamate + NADP+ + H2O <=> 2-Oxoglutarate + Ammonia + NADPH + H+ (R00248, EC 1.4.1.4). Catalysed by glutamate dehydrogenase (NADP+): B479_03810.
L-Arginine <=> L-Citrulline. L-Arginine + H2O <=> L-Citrulline + Ammonia (R00552, EC 3.5.3.6). Catalysed by arginine deiminase: B479_05285.
L-Glutamine => Ammonia. L-Glutamine + H2O <=> L-Glutamate + Ammonia (R00256, EC 3.5.1.2, 3.5.1.38, 6.3.5.5). Catalysed by glutaminase: B479_10655; carbamoyl-phosphate synthase large subunit: carB; carbamoyl-phosphate synthase small subunit: B479_22965; glutamin-(asparagin-)ase: B479_09975.
Urea <=> Urea-1-carboxylate. ATP + Urea + HCO3- <=> ADP + Orthophosphate + Urea-1-carboxylate (R00774, EC 6.3.4.6). Catalysed by urea/guanidine carboxylase: B479_11245.
Urea => Ammonia + HCO3-. Urea + 2 H2O <=> HCO3- + 2 Ammonia (R13420, EC 3.5.1.5). Catalysed by urease subunit alpha: ureC (B479_12155); urease subunit beta: ureB (B479_12150); urease subunit gamma: ureA (B479_12145).
2-Oxoglutarate => L-Glutamate. L-Alanine + 2-Oxoglutarate <=> Pyruvate + L-Glutamate (R00258, EC 2.6.1.2). Catalysed by alanine-synthesizing transaminase: B479_07295.

## Modules complete in this genome
Ornithine biosynthesis, glutamate => ornithine (M00028)
Arginine biosynthesis, ornithine => arginine (M00844)
